Gut microbiome atlas model msp_0801: Transport
Organism: Sutterella parvirubra (metagenomic species pangenome msp_0801)
141 reactions.
The model file names no subsystems; reactions are grouped by the subsystem or pathway that their identifiers have in BiGG, VMH, KEGG or MetaCyc, so a group may be only a fragment of its pathway.

1. cytochrome-c peroxidase, EC 1.11.1.5
   2 Cytochrome c2+ [cytosol] + 2 H+ [extracellular] + H2O2 [extracellular] => 2 Cytochrome c3+ [cytosol] + 2 H2O [extracellular]

2. t_Cl
   Cl- [boundary] <=> Cl- [cytosol]

3. t_Sulfate
   Sulfate [boundary] <=> Sulfate [cytosol]

4. t_Cu2+
   Cu2+ [boundary] <=> Cu2+ [cytosol]

5. t_Mg
   Mg [boundary] <=> Mg [cytosol]

6. t_Ca2+
   Ca2+ [boundary] <=> Ca2+ [cytosol]

7. t_NH3
   NH3 [boundary] <=> NH3 [cytosol]

8. t_H2O
   H2O [boundary] <=> H2O [cytosol]

9. t_Biomass
   Biomass [boundary] <=> Biomass [cytosol]

10. t_D-Lactate
   D-Lactate [boundary] <=> D-Lactate [cytosol]

11. t_Ethanol
   Ethanol [boundary] <=> Ethanol [cytosol]

12. t_Formate
   Formate [boundary] <=> Formate [cytosol]

13. t_H2
   H2 [boundary] <=> H2 [cytosol]

14. t_Nitrite
   Nitrite [boundary] <=> Nitrite [cytosol]

15. t_Phosphate
   Phosphate [boundary] <=> Phosphate [cytosol]

16. t_Propionate
   Propionate [boundary] <=> Propionate [cytosol]

17. t_O2
   O2 [boundary] <=> O2 [cytosol]

18. t_D-Glucose
   D-Glucose [boundary] <=> D-Glucose [cytosol]

19. t_CO2
   CO2 [boundary] <=> CO2 [cytosol]

20. t_Acetate
   Acetate [boundary] <=> Acetate [cytosol]

21. t_Succinate
   Succinate [boundary] <=> Succinate [cytosol]

22. t_(S,S)-2,3-Butanediol
   (S,S)-2,3-Butanediol [boundary] <=> (S,S)-2,3-Butanediol [cytosol]

23. t_BDOH
   BDOH [boundary] <=> BDOH [cytosol]

24. t_H2S
   H2S [boundary] <=> H2S [cytosol]

25. t_Fe2
   Fe2+ [boundary] <=> Fe2+ [cytosol]

26. t_fe3
   fe3 [boundary] <=> fe3 [cytosol]

27. t_Acetaldehyde
   Acetaldehyde [boundary] <=> Acetaldehyde [cytosol]

28. t_Adenosine
   Adenosine [boundary] <=> Adenosine [cytosol]

29. t_Allantoin
   Allantoin [boundary] <=> Allantoin [cytosol]

30. t_AMP
   AMP [boundary] <=> AMP [cytosol]

31. t_BIOT
   BIOT [boundary] <=> BIOT [cytosol]

32. t_Choline
   Choline [boundary] <=> Choline [cytosol]

33. t_Cytidine
   Cytidine [boundary] <=> Cytidine [cytosol]

34. t_Cytosine
   Cytosine [boundary] <=> Cytosine [cytosol]

35. t_DAlanine
   D-Alanine [boundary] <=> D-Alanine [cytosol]

36. t_Deoxyadenosine
   Deoxyadenosine [boundary] <=> Deoxyadenosine [cytosol]

37. t_Deoxyguanosine
   Deoxyguanosine [boundary] <=> Deoxyguanosine [cytosol]

38. t_Deoxyinosine
   Deoxyinosine [boundary] <=> Deoxyinosine [cytosol]

39. t_Deoxyuridine
   Deoxyuridine [boundary] <=> Deoxyuridine [cytosol]

40. t_DRibose
   D-Ribose [boundary] <=> D-Ribose [cytosol]

41. t_DSerine
   D-Serine [boundary] <=> D-Serine [cytosol]

42. t_Glycerol
   Glycerol [boundary] <=> Glycerol [cytosol]

43. t_GSH
   GSH [boundary] <=> GSH [cytosol]

44. t_Guanine
   Guanine [boundary] <=> Guanine [cytosol]

45. t_H2S2O3
   H2S2O3 [boundary] <=> H2S2O3 [cytosol]

46. t_Heme
   Heme [boundary] <=> Heme [cytosol]

47. t_Homocysteine
   Homocysteine [boundary] <=> Homocysteine [cytosol]

48. t_HYXN
   HYXN [boundary] <=> HYXN [cytosol]

49. t_Inosine
   Inosine [boundary] <=> Inosine [cytosol]

50. t_LAlanine
   L-Alanine [boundary] <=> L-Alanine [cytosol]

51. t_LArginine
   L-Arginine [boundary] <=> L-Arginine [cytosol]

52. t_LAsparagine
   L-Asparagine [boundary] <=> L-Asparagine [cytosol]

53. t_LAspartate
   L-Aspartate [boundary] <=> L-Aspartate [cytosol]

54. t_LCysteine
   L-Cysteine [boundary] <=> L-Cysteine [cytosol]

55. t_LGlutamate
   L-Glutamate [boundary] <=> L-Glutamate [cytosol]

56. t_LGlutamine
   L-Glutamine [boundary] <=> L-Glutamine [cytosol]

57. t_LHistidine
   L-Histidine [boundary] <=> L-Histidine [cytosol]

58. t_LInositol
   L-Inositol [boundary] <=> L-Inositol [cytosol]

59. t_LIsoleucine
   L-Isoleucine [boundary] <=> L-Isoleucine [cytosol]

60. t_LLeucine
   L-Leucine [boundary] <=> L-Leucine [cytosol]

61. t_LLysine
   L-Lysine [boundary] <=> L-Lysine [cytosol]

62. t_LMethionine
   L-Methionine [boundary] <=> L-Methionine [cytosol]

63. t_LPhenylalanine
   L-Phenylalanine [boundary] <=> L-Phenylalanine [cytosol]

64. t_LThreonine
   L-Threonine [boundary] <=> L-Threonine [cytosol]

65. t_LTryptophan
   L-Tryptophan [boundary] <=> L-Tryptophan [cytosol]

66. t_LTyrosine
   L-Tyrosine [boundary] <=> L-Tyrosine [cytosol]

67. t_LValine
   L-Valine [boundary] <=> L-Valine [cytosol]

68. t_Maltose
   Maltose [boundary] <=> Maltose [cytosol]

69. t_Niacin
   Niacin [boundary] <=> Niacin [cytosol]

70. t_Ornithine
   Ornithine [boundary] <=> Ornithine [cytosol]

71. t_PPi
   PPi [boundary] <=> PPi [cytosol]

72. t_XAN
   XAN [boundary] <=> XAN [cytosol]

73. t_5Deoxyadenosine
   5'-Deoxyadenosine [boundary] <=> 5'-Deoxyadenosine [cytosol]

74. t_Acetoacetate
   Acetoacetate [boundary] <=> Acetoacetate [cytosol]

75. t_Carnosine
   Carnosine [boundary] <=> Carnosine [cytosol]

76. t_CysGly
   Cys-Gly [boundary] <=> Cys-Gly [cytosol]

77. t_Glycine
   Glycine [boundary] <=> Glycine [cytosol]

78. t_Glycolaldehyde
   Glycolaldehyde [boundary] <=> Glycolaldehyde [cytosol]

79. t_LProline
   L-Proline [boundary] <=> L-Proline [cytosol]

80. t_Methanol
   Methanol [boundary] <=> Methanol [cytosol]

81. t_NAcetylDglucosamine
   N-Acetyl-D-glucosamine [boundary] <=> N-Acetyl-D-glucosamine [cytosol]

82. t_Putrescine
   Putrescine [boundary] <=> Putrescine [cytosol]

83. t_Pyridoxal
   Pyridoxal [boundary] <=> Pyridoxal [cytosol]

84. t_Riboflavin
   Riboflavin [boundary] <=> Riboflavin [cytosol]

85. t_Spermidine
   Spermidine [boundary] <=> Spermidine [cytosol]

86. t_Taurine
   Taurine [boundary] <=> Taurine [cytosol]

87. t_Thiamin
   Thiamin [boundary] <=> Thiamin [cytosol]

88. t_Thyminose
   Thyminose [boundary] <=> Thyminose [cytosol]

89. t_Uracil
   Uracil [boundary] <=> Uracil [cytosol]

90. t_Uridine
   Uridine [boundary] <=> Uridine [cytosol]

91. t_Mn2+
   Mn2+ [boundary] <=> Mn2+ [cytosol]

92. t_Fumarate
   Fumarate [boundary] <=> Fumarate [cytosol]

93. t_Adenine
   Adenine [boundary] <=> Adenine [cytosol]

94. t_Nicotinamide
   Nicotinamide [boundary] <=> Nicotinamide [cytosol]

95. t_4-Hydroxybenzoate
   4-Hydroxybenzoate [boundary] <=> 4-Hydroxybenzoate [cytosol]

96. t_Co2+
   Co2+ [boundary] <=> Co2+ [cytosol]

97. t_D-Glutamate
   D-Glutamate [boundary] <=> D-Glutamate [cytosol]

98. t_Nitrate
   Nitrate [boundary] <=> Nitrate [cytosol]

99. t_Chorismate
   Chorismate [boundary] <=> Chorismate [cytosol]

100. t_Folate
   Folate [boundary] <=> Folate [cytosol]

101. t_Siroheme
   Siroheme [boundary] <=> Siroheme [cytosol]

102. t_Menaquinone 7
   Menaquinone 7 [boundary] <=> Menaquinone 7 [cytosol]

103. NADH dehydrogenase (menaquinone-7 & 4 protons), EC 1.6.5.3
   NADH [cytosol] + 5 H+ [cytosol] + Menaquinone 7 [cytosol] => NAD [cytosol] + mql7 [cytosol] + 4 H+ [extracellularC]

104. Nitrite Reductase, EC 1.7.2.2
   3 mql7 [cytosol] + 2 H+ [extracellular] + Nitrite [extracellular] => 3 Menaquinone 7 [cytosol] + NH3 [extracellular] + 2 H2O [extracellular]

105. NADH dehydrogenase (Menaquinone 7 & 2 protons)
   NADH [cytosol] + 3 H+ [cytosol] + Menaquinone 7 [cytosol] => NAD [cytosol] + mql7 [cytosol] + 2 H+ [extracellularC]

106. t_2-Demethylmenaquinone 8
   2-Demethylmenaquinone 8 [boundary] <=> 2-Demethylmenaquinone 8 [cytosol]

107. NADH dehydrogenase (demethylmenaquinone-8 & 3 protons) (periplasm), EC 1.6.5.3
   NADH [cytosol] + 2-Demethylmenaquinone 8 [cytosol] + H+ [extracellularC] => NAD [cytosol] + 2-Demethylmenaquinol 8 [cytosol]

108. NADH dehydrogenase (demethylmenaquinone-8 & 2.8 protons), EC 1.6.5.3
   NADH [cytosol] + 3.8 H+ [cytosol] + 2-Demethylmenaquinone 8 [cytosol] => NAD [cytosol] + 2-Demethylmenaquinol 8 [cytosol] + 2.8 H+ [extracellularC]

109. t_Menaquinone 8
   Menaquinone 8 [boundary] <=> Menaquinone 8 [cytosol]

110. NADH dehydrogenase (menaquinone-8 & 3 protons) (periplasm), EC 1.6.5.3
   NADH [cytosol] + 4 H+ [cytosol] + Menaquinone 8 [cytosol] => NAD [cytosol] + Menaquinol 8 [cytosol] + 3 H+ [extracellularC]

111. NADH dehydrogenase (menaquinone-8 & 2 protons), EC 1.6.5.3
   NADH [cytosol] + 3 H+ [cytosol] + Menaquinone 8 [cytosol] => NAD [cytosol] + Menaquinol 8 [cytosol] + 2 H+ [extracellularC]

112. t_Ubiquinone-8
   Ubiquinone-8 [boundary] <=> Ubiquinone-8 [cytosol]

113. t_2-Oxobutyrate
   2-Oxobutyrate [boundary] <=> 2-Oxobutyrate [cytosol]

114. t_3MOP
   3MOP [boundary] <=> 3MOP [cytosol]

115. t_ABEE
   ABEE [boundary] <=> ABEE [cytosol]

116. t_Glycerol-3-phosphate
   Glycerol-3-phosphate [boundary] <=> Glycerol-3-phosphate [cytosol]

117. t_H+
   H+ [boundary] <=> H+ [cytosol]

118. t_indol
   indol [boundary] <=> indol [cytosol]

119. t_Nicotinamide ribonucleotide
   Nicotinamide ribonucleotide [boundary] <=> Nicotinamide ribonucleotide [cytosol]

120. t_PAN
   PAN [boundary] <=> PAN [cytosol]

121. t_Pyridoxal phosphate
   Pyridoxal phosphate [boundary] <=> Pyridoxal phosphate [cytosol]

122. t_Zn2+
   Zn2+ [boundary] <=> Zn2+ [cytosol]

123. t_1,2-Diacyl-sn-glycerol dioctadecanoyl
   1,2-Diacyl-sn-glycerol dioctadecanoyl [boundary] <=> 1,2-Diacyl-sn-glycerol dioctadecanoyl [cytosol]

124. t_meso-2,6-Diaminopimelate
   meso-2,6-Diaminopimelate [boundary] <=> meso-2,6-Diaminopimelate [cytosol]

125. t_L-Serine
   L-Serine [boundary] <=> L-Serine [cytosol]

126. t_D-Fructose
   D-Fructose [boundary] <=> D-Fructose [cytosol]

127. t_D-Mannose
   D-Mannose [boundary] <=> D-Mannose [cytosol]

128. t_L-Fucose
   L-Fucose [boundary] <=> L-Fucose [cytosol]

129. t_Starch
   Starch [boundary] <=> Starch [cytosol]

130. t_octanoate
   octanoate [boundary] <=> octanoate [cytosol]

131. t_Amylose
   Amylose [boundary] <=> Amylose [cytosol]

132. t_Isovaleric_acid
   Isovaleric acid [boundary] <=> Isovaleric acid [cytosol]

133. t_H2O2
   H2O2 [boundary] <=> H2O2 [cytosol]

134. t_Nitric_oxide
   NO [boundary] <=> NO [cytosol]

135. NADH dehydrogenase (ubiquinone-8 & 3 protons) (periplasm), EC 1.6.5.3
   NADH [cytosol] + 4 H+ [cytosol] + Ubiquinone-8 [cytosol] => NAD [cytosol] + Ubiquinol-8 [cytosol] + 3 H+ [extracellularC]

136. NADH:ubiquinone oxidoreductase, EC 1.6.5.3, 1.6.99.3
   QH2 [cytosol] => Q [cytosol] + 2 H+ [extracellularC]

137. NADH dehydrogenase (ubiquinone-8 & 4 protons), EC 1.6.5.3
   NADH [cytosol] + 5 H+ [cytosol] + Ubiquinone-8 [cytosol] => NAD [cytosol] + Ubiquinol-8 [cytosol] + 4 H+ [extracellularC]

138. NADH dehydrogenase (ubiquinone-8 & 3.5 protons), EC 1.6.5.3
   NADH [cytosol] + 4.5 H+ [cytosol] + Ubiquinone-8 [cytosol] => NAD [cytosol] + Ubiquinol-8 [cytosol] + 3.5 H+ [extracellularC]

139. t_Sulfite
   Sulfite [boundary] <=> Sulfite [cytosol]

140. Nitrite Reductase, EC 1.7.2.2
   3 methymenaquinol 7 [cytosol] + 2 H+ [extracellular] + Nitrite [extracellular] => 3 methylmenaquinone 7 [cytosol] + NH3 [extracellular] + 2 H2O [extracellular]

141. NADH dehydrogenase (methylmenaquinone-7 & 4 protons), EC 1.6.5.3
   NADH [cytosol] + 5 H+ [cytosol] + methylmenaquinone 7 [cytosol] => NAD [cytosol] + methymenaquinol 7 [cytosol] + 4 H+ [extracellularC]